Cardiolipin Biosynthesis CL(i-13:0/i-19:0/a-13:0/a-15:0)[rac] (SMP0525162)

Organism: Mus musculus
Category: Metabolite Pathway / Metabolic

Summary:
Cardiolipin (CL) is an important component of the inner mitochondrial membrane where it constitutes about 20% of the total lipid composition. It is essential for the optimal function of numerous enzymes that are involved in mitochondrial energy metabolism (Wikipedia). Cardiolipin biosynthesis occurs mainly in the mitochondria, but there also exists an alternative synthesis route for CDP-diacylglycerol that takes place in the endoplasmic reticulum. This second route may supplement this pathway. All membrane-localized enzymes are coloured dark green in the image. First, dihydroxyacetone phosphate (or glycerone phosphate) from glycolysis is used by the cytosolic enzyme glycerol-3-phosphate dehydrogenase [NAD(+)] to synthesize sn-glycerol 3-phosphate. Second, the mitochondrial outer membrane enzyme glycerol-3-phosphate acyltransferase esterifies an acyl-group to the sn-1 position of sn-glycerol 3-phosphate to form 1-acyl-sn-glycerol 3-phosphate (lysophosphatidic acid or LPA). Third, the enzyme 1-acyl-sn-glycerol-3-phosphate acyltransferase converts LPA into phosphatidic acid (PA or 1,2-diacyl-sn-glycerol 3-phosphate) by esterifying an acyl-group to the sn-2 position of the glycerol backbone. PA is then transferred to the inner mitochondrial membrane to continue cardiolipin synthesis. Fourth, magnesium-dependent phosphatidate cytidylyltransferase catalyzes the conversion of PA into CDP-diacylglycerol. Fifth, CDP-diacylglycerol--glycerol-3-phosphate 3-phosphatidyltransferase synthesizes phosphatidylglycerophosphate (PGP). Sixth, phosphatidylglycerophosphatase and protein-tyrosine phosphatase dephosphorylates PGP to form phosphatidylglycerol (PG). Last, cardiolipin synthase catalyzes the synthesis of cardiolipin by transferring a phosphatidyl group from a second CDP-diacylglycerol to PG. It requires a divalent metal cation cofactor.

Proteins:
Glycerol-3-phosphate dehydrogenase [NAD(+)], cytoplasmic (Gpd1, P13707); Glycerol-3-phosphate dehydrogenase [NAD(+)], cytoplasmic (Gpd1, Q5DTS5); 1-Acyl-sn-glycerol-3-phosphate acyltransferase epsilon (Agpat5, Q9D1E8); 1-acyl-sn-glycerol-3-phosphate acyltransferase epsilon (Agpat5, Q8CGN6); Phosphatidate cytidylyltransferase 2 (Cds2, Q99L43); Phosphatidate cytidylyltransferase 2 (Cds2, Q6NSU1); CDP-diacylglycerol--glycerol-3-phosphate 3-phosphatidyltransferase, mitochondrial (Pgs1, Q8BHF7); CDP-diacylglycerol--glycerol-3-phosphate 3-phosphatidyltransferase, mitochondrial (Pgs1, Q8R4R7); Phosphatidylglycerophosphatase and protein-tyrosine phosphatase 1 (Ptpmt1, Q66GT5); Phosphatidylglycerophosphatase and protein-tyrosine phosphatase 1 (Ptpmt1, Q9D622); Glycerol-3-phosphate acyltransferase; Cardiolipin synthase

Genes in the diagram:
Gpam, Crls1

Metabolites:
CDP-DG(a-13:0/a-15:0); CDP-DG(i-13:0/i-19:0); Coenzyme A; Cytidine monophosphate; Cytidine triphosphate; Dihydroxyacetone phosphate; Glycerol 3-phosphate; Hydrogen Ion; Isononadecanoyl-CoA; Isotridecanoyl-CoA; LysoPA(i-13:0/0:0); NAD; NADH; PA(i-13:0/i-19:0); PG(16:0/16:0); PGP(i-13:0/i-19:0); Phosphate; Pyrophosphate; Water

Reactions among these elements:
1. Dihydroxyacetone phosphate + NADH => Glycerol 3-phosphate + NAD; catalyst: Glycerol-3-phosphate dehydrogenase [NAD(+)], cytoplasmic (Gpd1)
2. Isotridecanoyl-CoA + Glycerol 3-phosphate => Coenzyme A + LysoPA(i-13:0/0:0); catalyst: Glycerol-3-phosphate acyltransferase
3. LysoPA(i-13:0/0:0) + Isononadecanoyl-CoA => PA(i-13:0/i-19:0) + Coenzyme A; catalyst: 1-Acyl-sn-glycerol-3-phosphate acyltransferase epsilon
4. Cytidine triphosphate + PA(i-13:0/i-19:0) => Pyrophosphate + CDP-DG(i-13:0/i-19:0); catalyst: Phosphatidate cytidylyltransferase 2
5. CDP-DG(i-13:0/i-19:0) + Glycerol 3-phosphate => PGP(i-13:0/i-19:0) + Cytidine monophosphate; catalyst: CDP-diacylglycerol--glycerol-3-phosphate 3-phosphatidyltransferase, mitochondrial

References:
PMID 3027100, PMID 3755721, PMID 3015943, PMID 1721057, PMID 16682971, PMID 16141072